L-histidine degradation VI in an organism or community that the file does not name
Subsystem of B_producta (DriesClose/Validation-PaRMMoSaHN), a genome-scale metabolic model of an organism or community that the file does not name. It holds 3 reactions and 10 genes.

- L-Histidine => NH3 + Urocanate in the cytosol. L-histidine ammonia-lyase (urocanate-forming) (EC 4.3.1.3), encoded by OCPOBL_01410 or OCPOBL_11420 or OCPOBL_11455 or OCPOBL_11550 or OCPOBL_14640 or OCPOBL_25810. KEGG R01168; MetaNetX MNXR100639.
- H2O + Urocanate => H+ + 4-Imidazolone-5-propanoate in the cytosol. 4,5-Dihydro-4-oxo-5-imidazolepropanoate hydro-lyase (EC 4.2.1.49), encoded by OCPOBL_01395 or OCPOBL_11375 or OCPOBL_11525. KEGG R02914; MetaNetX MNXR105150.
- H2O + H+ + 4-Imidazolone-5-propanoate => N-Formimino-L-glutamate in the cytosol. 4-imidazolone-5-propanoate amidohydrolase (EC 3.5.2.7), encoded by OCPOBL_11370. KEGG R02288; MetaNetX MNXR100896.